Nitrogen metabolism in an organism or community that the file does not name
Subsystem of SRR9205571.asm1 (Gibbons-Lab/2021_microbiome_course_data), a genome-scale metabolic model of an organism or community that the file does not name. It holds 14 reactions and 10 genes.
The model file names no subsystems; reactions are grouped by the subsystem or pathway that their identifiers have in BiGG, VMH, KEGG or MetaCyc, so a group may be only a fragment of its pathway.

1. Agmatine deaminase (AGMDA), EC 3.5.3.12
   Agmatine + H2O => N-Carbamoylputrescine + Ammonium  (cytosol)
   Genes: k141_47_334

2. N-carbamoylputrescine amidohydrolase (CBPAH)
   N-Carbamoylputrescine + 2 H2O + H+ => Bicarbonate + Ammonium + Putrescine  (cytosol)
   Genes: k141_47_333

3. Allantoinase (ALLTN), EC 3.5.2.5
   Allantoin + H2O => Allantoate + H+  (cytosol)
   Genes: k141_57_155

4. Glycine cleavage system, cytosol (GLYCL_2), EC 1.4.4.2, 1.8.1.4, 2.1.2.10
   CO2 + 5,10-Methylenetetrahydrofolate + NADH + Ammonium => Glycine + NAD+ + 5,6,7,8-Tetrahydrofolate  (cytosol)
   Genes: k141_101_89

5. NADH:flavorubredoxin oxidoreductase (NHFRBO), EC 1.7.1.14
   H+ + NADH + 2 Nitric oxide => H2O + Nitrous oxide + NAD+  (cytosol)
   Genes: k141_38_47

6. Nitrous oxide reductase (nadh) (N2OR), EC 1.7.99.6
   H+ + Nitrous oxide + NADH => H2O + Nitrogen + NAD+  (cytosol)
   Genes: k141_47_162

7. Nitrite Reductase (NADPH) (NTRIR2y), EC 1.7.1.4
   5 H+ + 3 NADPH + Nitrite => 2 H2O + 3 NADP+ + Ammonium  (cytosol)
   Genes: k141_81_2

8. Nitrite Reductase (Ubiquinole-8, periplasm) (NTRIR3pp)
   2 H+ [periplasm] + Nitrite [periplasm] + 3 Ubiquinol-8 [cytosol] => 2 H2O [periplasm] + Ammonium [periplasm] + 3 Ubiquinone-8 [cytosol]
   Genes: k141_87_43

9. Nitrite Reductase (Menaquinole-8, periplasm) (NTRIR4pp)
   2 H+ [periplasm] + 3 Menaquinol 8 [cytosol] + Nitrite [periplasm] => 2 H2O [periplasm] + 3 Menaquinone 8 [cytosol] + Ammonium [periplasm]
   Genes: k141_87_43

10. Nitrite reductase (NADH) (NTRIRx)
   4 H+ + 3 NADH + Nitrite => H2O + 3 NAD+ + Ammonium hydroxide  (cytosol)
   Genes: k141_81_2

11. Nitrite reductase (NADPH) (NTRIRy), EC 1.7.1.4
   4 H+ + 3 NADPH + Nitrite => H2O + 3 NADP+ + Ammonium hydroxide  (cytosol)
   Genes: k141_81_2

12. Ureidoglycolate hydrolase (UGLYCH), EC 3.5.1.116, 3.5.3.19
   H2O + 2 H+ + (-)-Ureidoglycolate => CO2 + Glyoxylate + 2 Ammonium  (cytosol)

13. Glutamate dehydrogenase (NAD) (GDH1), EC 1.4.1.2, 1.4.1.3, 1.4.1.4
   L-Glutamate + H2O + NAD+ <=> 2-Oxoglutarate + 2 H+ + NADH + Ammonia  (cytosol)
   Genes: k141_43_12

14. L-glutamate ferredoxin oxidoreductase (GLMS_syn), EC 1.4.7.1
   2-Oxoglutarate + 2 Reduced ferredoxin + L-Glutamine + 2 H+ => 2 Oxidized ferredoxin + 2 L-Glutamate  (cytosol)
   Genes: k141_29_72

Genes: k141_47_334, k141_57_155, k141_47_333, k141_43_12, k141_29_72, k141_101_89, k141_47_162, k141_38_47, k141_81_2, k141_87_43